One subsystem of output_orthofinder_from_CFT073 (PaulineGHG/aucomana), a genome-scale metabolic model of an organism or community that the file does not name: 4 reactions and 6 genes.

reaction | equation | compartment | EC | gene rule | PMID
3-oxoacyl-[acyl-carrier-protein] synthase I | an oleoyl-[acp] + a malonyl-[acp] + H+ -> an (11Z)-3-oxo-icos-11-enoyl-[acp] + a soluble [acyl-carrier protein] + CO2 | cytosol | - | (EC042_1161) or (EC042_1165) or (EC042_2564) | -
3-oxoacyl-[acyl-carrier protein] reductase | an (11Z)-3-oxo-icos-11-enoyl-[acp] + NADPH + H+ -> a (3R,11Z)-3-hydroxy-icos-11-enoyl-[acp] + NADP+ | cytosol | - | EC042_3753 | -
3-hydroxydecanoyl-[acyl-carrier-protein] dehydratase | a (3R,11Z)-3-hydroxy-icos-11-enoyl-[acp] -> a (2E,11Z)-icosa-2,11-dienoyl-[acp] + H2O | cytosol | - | EC042_1039 | -
Enoyl-[acyl-carrier-protein] reductase (NADH) | a (2E,11Z)-icosa-2,11-dienoyl-[acp] + NADH + H+ -> a gondoyl-[acp] + NAD+ | cytosol | - | EC042_1414 | -

Subsystem: gondoate biosynthesis (anaerobic)